Pathway: Biosynthesis of secondary metabolites - Clostridium thermosuccinogenes (part 1 of 2)
KEGG pathway cthd01110
Organism: Clostridium thermosuccinogenes (Prokaryotes > Bacteria > Clostridia > Clostridium)
Projected from a reference pathway through KEGG orthologs, so not all of it need apply to this organism.
Class: Pathway map

[Valine/isoleucine biosynthesis, pyruvate => valine / 2-oxobutanoate => isoleucine (module M00019, complete in this genome)]
Step 1: Pyruvate <=> (S)-2-Acetolactate. (S)-2-Acetolactate + CO2 <=> 2 Pyruvate (R00226, EC 2.2.1.6). Catalysed by acetolactate synthase I/II/III large subunit: ilvB (CDO33_15665), ilvB (CDO33_18655); acetolactate synthase I/III small subunit: CDO33_18650.
Step 2: (S)-2-Acetolactate <=> 3-Hydroxy-3-methyl-2-oxobutanoic acid (R05071, EC 1.1.1.86). Catalysed by ketol-acid reductoisomerase: CDO33_18645.
Step 3: 3-Hydroxy-3-methyl-2-oxobutanoic acid <=> (R)-2,3-Dihydroxy-3-methylbutanoate. (R)-2,3-Dihydroxy-3-methylbutanoate + NADP+ <=> 3-Hydroxy-3-methyl-2-oxobutanoic acid + NADPH + H+ (R04440, EC 1.1.1.86). Catalysed by ketol-acid reductoisomerase: CDO33_18645.
  Alternative to steps 2-3: (S)-2-Acetolactate => (R)-2,3-Dihydroxy-3-methylbutanoate. (R)-2,3-Dihydroxy-3-methylbutanoate + NADP+ <=> (S)-2-Acetolactate + NADPH + H+ (R04439, EC 1.1.1.86). Catalysed by ketol-acid reductoisomerase: CDO33_18645.
Step 4: (R)-2,3-Dihydroxy-3-methylbutanoate <=> 3-Methyl-2-oxobutanoic acid. (R)-2,3-Dihydroxy-3-methylbutanoate <=> 3-Methyl-2-oxobutanoic acid + H2O (R04441, EC 4.2.1.9). Catalysed by dihydroxy-acid dehydratase: ilvD (CDO33_15670).
Step 5: 3-Methyl-2-oxobutanoic acid <=> L-Valine. L-Valine + 2-Oxoglutarate <=> 3-Methyl-2-oxobutanoic acid + L-Glutamate (R01214, EC 2.6.1.42). Catalysed by branched-chain amino acid aminotransferase: CDO33_04690, CDO33_06695.
Step 6: New starting compound: 2-Oxobutanoate <=> (S)-2-Aceto-2-hydroxybutanoate. Pyruvate + 2-Oxobutanoate <=> (S)-2-Aceto-2-hydroxybutanoate + CO2 (R08648, EC 2.2.1.6). Catalysed by acetolactate synthase I/II/III large subunit: ilvB; acetolactate synthase I/III small subunit: CDO33_18650.
Step 7: (S)-2-Aceto-2-hydroxybutanoate <=> (R)-3-Hydroxy-3-methyl-2-oxopentanoate (R05069, EC 1.1.1.86). Catalysed by ketol-acid reductoisomerase: CDO33_18645.
Step 8: (R)-3-Hydroxy-3-methyl-2-oxopentanoate <=> (R)-2,3-Dihydroxy-3-methylpentanoate. (R)-2,3-Dihydroxy-3-methylpentanoate + NADP+ <=> (R)-3-Hydroxy-3-methyl-2-oxopentanoate + NADPH + H+ (R05068, EC 1.1.1.86). Catalysed by ketol-acid reductoisomerase: CDO33_18645.
Step 9: (R)-2,3-Dihydroxy-3-methylpentanoate <=> (S)-3-Methyl-2-oxopentanoic acid. (R)-2,3-Dihydroxy-3-methylpentanoate <=> (S)-3-Methyl-2-oxopentanoic acid + H2O (R05070, EC 4.2.1.9). Catalysed by dihydroxy-acid dehydratase: ilvD.
Step 10: (S)-3-Methyl-2-oxopentanoic acid <=> L-Isoleucine. L-Isoleucine + 2-Oxoglutarate <=> (S)-3-Methyl-2-oxopentanoic acid + L-Glutamate (R02199, EC 2.6.1.42). Catalysed by branched-chain amino acid aminotransferase: CDO33_04690, CDO33_06695.

[Histidine biosynthesis, PRPP => histidine (module M00026, complete in this genome)]
Step 1: 5-Phospho-alpha-D-ribose 1-diphosphate <=> 1-(5-Phospho-D-ribosyl)-ATP. 1-(5-Phospho-D-ribosyl)-ATP + Diphosphate <=> ATP + 5-Phospho-alpha-D-ribose 1-diphosphate (R01071, EC 2.4.2.17). Catalysed by ATP phosphoribosyltransferase: CDO33_17980; ATP phosphoribosyltransferase regulatory subunit: hisZ (CDO33_17985).
Step 2: 1-(5-Phospho-D-ribosyl)-ATP <=> Phosphoribosyl-AMP. 1-(5-Phospho-D-ribosyl)-ATP + H2O <=> Phosphoribosyl-AMP + Diphosphate (R04035, EC 3.6.1.31). Catalysed by phosphoribosyl-AMP cyclohydrolase / phosphoribosyl-ATP pyrophosphohydrolase: CDO33_17935.
Step 3: Phosphoribosyl-AMP <=> 5-(5-Phospho-D-ribosylaminoformimino)-1-(5-phosphoribosyl)-imidazole-4-carboxamide. Phosphoribosyl-AMP + H2O <=> 5-(5-Phospho-D-ribosylaminoformimino)-1-(5-phosphoribosyl)-imidazole-4-carboxamide (R04037, EC 3.5.4.19). Catalysed by phosphoribosyl-AMP cyclohydrolase / phosphoribosyl-ATP pyrophosphohydrolase: CDO33_17935.
Step 4: 5-(5-Phospho-D-ribosylaminoformimino)-1-(5-phosphoribosyl)-imidazole-4-carboxamide <=> N-(5'-Phospho-D-1'-ribulosylformimino)-5-amino-1-(5''-phospho-D-ribosyl)-4-imidazolecarboxamide (R04640, EC 5.3.1.16). Catalysed by phosphoribosylformimino-5-aminoimidazole carboxamide ribotide isomerase: hisA (CDO33_17945).
Step 5: N-(5'-Phospho-D-1'-ribulosylformimino)-5-amino-1-(5''-phospho-D-ribosyl)-4-imidazolecarboxamide <=> D-erythro-1-(Imidazol-4-yl)glycerol 3-phosphate. N-(5'-Phospho-D-1'-ribulosylformimino)-5-amino-1-(5''-phospho-D-ribosyl)-4-imidazolecarboxamide + L-Glutamine <=> D-erythro-1-(Imidazol-4-yl)glycerol 3-phosphate + 1-(5'-Phosphoribosyl)-5-amino-4-imidazolecarboxamide + L-Glutamate (R04558, EC 4.3.2.10). Catalysed by imidazole glycerol-phosphate synthase subunit HisF: CDO33_17940; imidazole glycerol-phosphate synthase subunit HisH: hisH (CDO33_17950).
Step 6: D-erythro-1-(Imidazol-4-yl)glycerol 3-phosphate <=> 3-(Imidazol-4-yl)-2-oxopropyl phosphate. D-erythro-1-(Imidazol-4-yl)glycerol 3-phosphate <=> 3-(Imidazol-4-yl)-2-oxopropyl phosphate + H2O (R03457, EC 4.2.1.19). Catalysed by imidazoleglycerol-phosphate dehydratase: hisB (CDO33_17965).
Step 7: 3-(Imidazol-4-yl)-2-oxopropyl phosphate <=> L-Histidinol phosphate. L-Histidinol phosphate + 2-Oxoglutarate <=> 3-(Imidazol-4-yl)-2-oxopropyl phosphate + L-Glutamate (R03243, EC 2.6.1.9). Catalysed by histidinol-phosphate aminotransferase: CDO33_17970.
Step 8: L-Histidinol phosphate <=> L-Histidinol. L-Histidinol phosphate + H2O <=> L-Histidinol + Orthophosphate (R03013, EC 3.1.3.15). Catalysed by histidinol-phosphatase (PHP family): CDO33_08840.
Step 9: L-Histidinol <=> L-Histidinal. L-Histidinol + NAD+ <=> L-Histidinal + NADH + H+ (R03012, EC 1.1.1.23). Catalysed by histidinol dehydrogenase: hisD (CDO33_17975).
Step 10: L-Histidinal <=> L-Histidine. L-Histidinal + H2O + NAD+ <=> L-Histidine + NADH + H+ (R01163, EC 1.1.1.23). Catalysed by histidinol dehydrogenase: hisD.

[Lysine biosynthesis, DAP aminotransferase pathway, aspartate => lysine (module M00527, complete in this genome)]
Step 1: L-Aspartate <=> 4-Phospho-L-aspartate. ATP + L-Aspartate <=> ADP + 4-Phospho-L-aspartate (R00480, EC 2.7.2.4). Catalysed by aspartate kinase: CDO33_16320.
Step 2: 4-Phospho-L-aspartate <=> L-Aspartate 4-semialdehyde. L-Aspartate 4-semialdehyde + Orthophosphate + NADP+ <=> 4-Phospho-L-aspartate + NADPH + H+ (R02291, EC 1.2.1.11). Catalysed by aspartate-semialdehyde dehydrogenase: CDO33_07405.
Step 3: L-Aspartate 4-semialdehyde <=> (2S,4S)-4-Hydroxy-2,3,4,5-tetrahydrodipicolinate. L-Aspartate 4-semialdehyde + Pyruvate <=> (2S,4S)-4-Hydroxy-2,3,4,5-tetrahydrodipicolinate + H2O (R10147, EC 4.3.3.7). Catalysed by 4-hydroxy-tetrahydrodipicolinate synthase: CDO33_07400.
Step 4: (2S,4S)-4-Hydroxy-2,3,4,5-tetrahydrodipicolinate <=> 2,3,4,5-Tetrahydrodipicolinate. 2,3,4,5-Tetrahydrodipicolinate + NAD+ + H2O <=> (2S,4S)-4-Hydroxy-2,3,4,5-tetrahydrodipicolinate + NADH + H+ (R04198, EC 1.17.1.8). Catalysed by 4-hydroxy-tetrahydrodipicolinate reductase: CDO33_07395, dapB (CDO33_14730). Alternatively: 2,3,4,5-Tetrahydrodipicolinate + NADP+ + H2O <=> (2S,4S)-4-Hydroxy-2,3,4,5-tetrahydrodipicolinate + NADPH + H+ (R04199, EC 1.17.1.8). Catalysed by 4-hydroxy-tetrahydrodipicolinate reductase: CDO33_07395, dapB.
Step 5: 2,3,4,5-Tetrahydrodipicolinate <=> LL-2,6-Diaminoheptanedioate. LL-2,6-Diaminoheptanedioate + 2-Oxoglutarate <=> 2,3,4,5-Tetrahydrodipicolinate + L-Glutamate + H2O (R07613, EC 2.6.1.83). Catalysed by LL-diaminopimelate aminotransferase: CDO33_08105.
Step 6: LL-2,6-Diaminoheptanedioate <=> meso-2,6-Diaminoheptanedioate (R02735, EC 5.1.1.7). Catalysed by diaminopimelate epimerase: CDO33_08100.
Step 7: meso-2,6-Diaminoheptanedioate <=> L-Lysine. meso-2,6-Diaminoheptanedioate <=> L-Lysine + CO2 (R00451, EC 4.1.1.20). Catalysed by diaminopimelate decarboxylase: lysA (CDO33_09450).

[Tryptophan biosynthesis, chorismate => tryptophan (module M00023, complete in this genome)]
Step 1: Chorismate <=> Anthranilate. Chorismate + Ammonia <=> Anthranilate + Pyruvate + H2O (R00985, EC 4.1.3.27). Catalysed by anthranilate synthase component I: trpE (CDO33_02240); anthranilate synthase component II: CDO33_02245. Alternatively: Chorismate + L-Glutamine <=> Anthranilate + Pyruvate + L-Glutamate (R00986, EC 4.1.3.27). Catalysed by anthranilate synthase component I: trpE; anthranilate synthase component II: CDO33_02245.
Step 2: Anthranilate <=> N-(5-Phospho-D-ribosyl)anthranilate. N-(5-Phospho-D-ribosyl)anthranilate + Diphosphate <=> Anthranilate + 5-Phospho-alpha-D-ribose 1-diphosphate (R01073, EC 2.4.2.18). Catalysed by anthranilate phosphoribosyltransferase: trpD (CDO33_02250).
Step 3: N-(5-Phospho-D-ribosyl)anthranilate <=> 1-(2-Carboxyphenylamino)-1-deoxy-D-ribulose 5-phosphate (R03509, EC 5.3.1.24). Catalysed by phosphoribosylanthranilate isomerase: CDO33_02260.
Step 4: 1-(2-Carboxyphenylamino)-1-deoxy-D-ribulose 5-phosphate <=> Indoleglycerol phosphate. 1-(2-Carboxyphenylamino)-1-deoxy-D-ribulose 5-phosphate <=> Indoleglycerol phosphate + CO2 + H2O (R03508, EC 4.1.1.48). Catalysed by indole-3-glycerol phosphate synthase: CDO33_02255.
Step 5: Indoleglycerol phosphate <=> L-Tryptophan. L-Serine + Indoleglycerol phosphate <=> L-Tryptophan + D-Glyceraldehyde 3-phosphate + H2O (R02722, EC 4.2.1.20). Catalysed by tryptophan synthase alpha chain: CDO33_02270; tryptophan synthase beta chain: trpB (CDO33_02265); tryptophan synthase beta chain: CDO33_00110.

[Leucine biosynthesis, 2-oxoisovalerate => 2-oxoisocaproate (module M00432, complete in this genome)]
Step 1: 3-Methyl-2-oxobutanoic acid + Acetyl-CoA <=> alpha-Isopropylmalate. alpha-Isopropylmalate + CoA <=> Acetyl-CoA + 3-Methyl-2-oxobutanoic acid + H2O (R01213, EC 2.3.3.13). Catalysed by 2-isopropylmalate synthase: CDO33_18635, CDO33_18640.
Step 2: alpha-Isopropylmalate <=> (2R,3S)-3-Isopropylmalate. alpha-Isopropylmalate <=> 2-Isopropylmaleate + H2O (R03968, EC 4.2.1.33). Catalysed by 3-isopropylmalate/(R)-2-methylmalate dehydratase large subunit: leuC (CDO33_00830); 3-isopropylmalate/(R)-2-methylmalate dehydratase small subunit: leuD (CDO33_00835). Then: (2R,3S)-3-Isopropylmalate <=> 2-Isopropylmaleate + H2O (R04001, EC 4.2.1.33). Catalysed by 3-isopropylmalate/(R)-2-methylmalate dehydratase large subunit: leuC; 3-isopropylmalate/(R)-2-methylmalate dehydratase small subunit: leuD.
Step 3: (2R,3S)-3-Isopropylmalate => 4-Methyl-2-oxopentanoate. (2R,3S)-3-Isopropylmalate + NAD+ <=> (2S)-2-Isopropyl-3-oxosuccinate + NADH + H+ (R04426, EC 1.1.1.85). Catalysed by 3-isopropylmalate dehydrogenase: leuB (CDO33_00840). Then: 4-Methyl-2-oxopentanoate + CO2 <=> (2S)-2-Isopropyl-3-oxosuccinate (R01652). Non-enzymatic.

[dTDP-L-Rha biosynthesis, Glc-1P => dTDP-L-Rha (module M00793, complete in this genome)]
Step 1: D-Glucose 1-phosphate <=> dTDP-glucose. dTTP + D-Glucose 1-phosphate <=> Diphosphate + dTDP-glucose (R02328, EC 2.7.7.24). Catalysed by glucose-1-phosphate thymidylyltransferase: rfbA (CDO33_00715), rfbA (CDO33_01205).
Step 2: dTDP-glucose <=> dTDP-4-oxo-6-deoxy-D-glucose. dTDP-glucose <=> dTDP-4-oxo-6-deoxy-D-glucose + H2O (R06513, EC 4.2.1.46). Catalysed by dTDP-glucose 4,6-dehydratase: CDO33_00710, rfbB (CDO33_01215).
Step 3: dTDP-4-oxo-6-deoxy-D-glucose <=> dTDP-4-dehydro-beta-L-rhamnose (R06514, EC 5.1.3.13). Catalysed by dTDP-4-dehydrorhamnose 3,5-epimerase: rfbC (CDO33_01210).
Step 4: dTDP-4-dehydro-beta-L-rhamnose <=> dTDP-L-rhamnose. dTDP-L-rhamnose + NADP+ <=> dTDP-4-dehydro-beta-L-rhamnose + NADPH + H+ (R02777, EC 1.1.1.133). Catalysed by dTDP-4-dehydrorhamnose reductase: rfbD (CDO33_01220).

[Cysteine biosynthesis, serine => cysteine (module M00021, complete in this genome)]
Step 1: L-Serine <=> O-Acetyl-L-serine. L-Serine + Acetyl-CoA <=> O-Acetyl-L-serine + CoA (R00586, EC 2.3.1.30). Catalysed by serine O-acetyltransferase: cysE (CDO33_01465).
Step 2: O-Acetyl-L-serine + Hydrogen sulfide <=> L-Cysteine. O-Acetyl-L-serine + Hydrogen sulfide <=> L-Cysteine + Acetate (R00897, EC 2.5.1.47). Catalysed by cysteine synthase: cysK (CDO33_09565), cysK (CDO33_17035).

[C5 isoprenoid biosynthesis, non-mevalonate pathway (module M00096, partly present)]
Step 1: D-Glyceraldehyde 3-phosphate + Pyruvate <=> 1-Deoxy-D-xylulose 5-phosphate. Pyruvate + D-Glyceraldehyde 3-phosphate <=> 1-Deoxy-D-xylulose 5-phosphate + CO2 (R05636, EC 2.2.1.7). Catalysed by 1-deoxy-D-xylulose-5-phosphate synthase: dxs (CDO33_06825).
Step 2: 1-Deoxy-D-xylulose 5-phosphate <=> 2-C-Methyl-D-erythritol 4-phosphate. 2-C-Methyl-D-erythritol 4-phosphate + NADP+ <=> 1-Deoxy-D-xylulose 5-phosphate + NADPH + H+ (R05688, EC 1.1.1.267). Catalysed by 1-deoxy-D-xylulose-5-phosphate reductoisomerase: CDO33_05935.
Step 3: 2-C-Methyl-D-erythritol 4-phosphate <=> 4-(Cytidine 5'-diphospho)-2-C-methyl-D-erythritol. 2-C-Methyl-D-erythritol 4-phosphate + CTP <=> 4-(Cytidine 5'-diphospho)-2-C-methyl-D-erythritol + Diphosphate (R05633, EC 2.7.7.60). Catalysed by 2-C-methyl-D-erythritol 4-phosphate cytidylyltransferase: ispD (CDO33_03470).
Step 4: 4-(Cytidine 5'-diphospho)-2-C-methyl-D-erythritol <=> 2-Phospho-4-(cytidine 5'-diphospho)-2-C-methyl-D-erythritol. 4-(Cytidine 5'-diphospho)-2-C-methyl-D-erythritol + ATP <=> 2-Phospho-4-(cytidine 5'-diphospho)-2-C-methyl-D-erythritol + ADP (R05634, EC 2.7.1.148). Catalysed by 4-diphosphocytidyl-2-C-methyl-D-erythritol kinase: CDO33_19610.
Step 5: 2-Phospho-4-(cytidine 5'-diphospho)-2-C-methyl-D-erythritol <=> 2-C-Methyl-D-erythritol 2,4-cyclodiphosphate. 2-Phospho-4-(cytidine 5'-diphospho)-2-C-methyl-D-erythritol <=> 2-C-Methyl-D-erythritol 2,4-cyclodiphosphate + CMP (R05637, EC 4.6.1.12). Catalysed by 2-C-methyl-D-erythritol 2,4-cyclodiphosphate synthase: CDO33_03475.
Step 6: 2-C-Methyl-D-erythritol 2,4-cyclodiphosphate <=> 1-Hydroxy-2-methyl-2-butenyl 4-diphosphate. 2-C-Methyl-D-erythritol 2,4-cyclodiphosphate + 2 Reduced ferredoxin <=> 1-Hydroxy-2-methyl-2-butenyl 4-diphosphate + H2O + 2 Oxidized ferredoxin (R08689, EC 1.17.7.1). Catalysed by (E)-4-hydroxy-3-methylbut-2-enyl-diphosphate synthase: CDO33_05945. Alternatively: 1-Hydroxy-2-methyl-2-butenyl 4-diphosphate + H2O + Oxidized flavodoxin <=> 2-C-Methyl-D-erythritol 2,4-cyclodiphosphate + Reduced flavodoxin (R10859, EC 1.17.7.3). Catalysed by (E)-4-hydroxy-3-methylbut-2-enyl-diphosphate synthase: CDO33_05945.
Step 7: 1-Hydroxy-2-methyl-2-butenyl 4-diphosphate <=> Isopentenyl diphosphate. Reaction R05884. No gene is listed for this step.
Step 8: Isopentenyl diphosphate <=> Dimethylallyl diphosphate. Reaction R01123. No gene is listed for this step.

[Shikimate pathway, phosphoenolpyruvate + erythrose-4P => chorismate (module M00022, partly present)]
Step 1: Phosphoenolpyruvate + D-Erythrose 4-phosphate <=> 2-Dehydro-3-deoxy-D-arabino-heptonate 7-phosphate. Phosphoenolpyruvate + D-Erythrose 4-phosphate + H2O <=> 2-Dehydro-3-deoxy-D-arabino-heptonate 7-phosphate + Orthophosphate (R01826, EC 2.5.1.54). Catalysed by 3-deoxy-7-phosphoheptulonate synthase: aroF (CDO33_03345), aroF (CDO33_06610).
Step 2: 2-Dehydro-3-deoxy-D-arabino-heptonate 7-phosphate <=> 3-Dehydroquinate. 2-Dehydro-3-deoxy-D-arabino-heptonate 7-phosphate <=> 3-Dehydroquinate + Orthophosphate (R03083, EC 4.2.3.4). Catalysed by 3-dehydroquinate synthase: CDO33_06910.
Step 3: 3-Dehydroquinate <=> 3-Dehydroshikimate. 3-Dehydroquinate <=> 3-Dehydroshikimate + H2O (R03084, EC 4.2.1.10). Catalysed by 3-dehydroquinate dehydratase II: aroQ (CDO33_06725).
Step 4: 3-Dehydroshikimate <=> Shikimate. Reaction R02413. No gene is listed for this step.
Step 5: Shikimate <=> Shikimate 3-phosphate. ATP + Shikimate <=> ADP + Shikimate 3-phosphate (R02412, EC 2.7.1.71). Catalysed by shikimate kinase: CDO33_00130, CDO33_10940.
Step 6: Shikimate 3-phosphate <=> 5-O-(1-Carboxyvinyl)-3-phosphoshikimate. Phosphoenolpyruvate + Shikimate 3-phosphate <=> Orthophosphate + 5-O-(1-Carboxyvinyl)-3-phosphoshikimate (R03460, EC 2.5.1.19). Catalysed by 3-phosphoshikimate 1-carboxyvinyltransferase: aroA (CDO33_10945).
Step 7: 5-O-(1-Carboxyvinyl)-3-phosphoshikimate <=> Chorismate. 5-O-(1-Carboxyvinyl)-3-phosphoshikimate <=> Chorismate + Orthophosphate (R01714, EC 4.2.3.5). Catalysed by chorismate synthase: CDO33_15000.

[Threonine biosynthesis, aspartate => homoserine => threonine (module M00018, partly present)]
Step 1: L-Aspartate <=> 4-Phospho-L-aspartate. Reaction R00480 (CDO33_16320), as in step 1 of module M00527.
Step 2: 4-Phospho-L-aspartate <=> L-Aspartate 4-semialdehyde. Reaction R02291 (CDO33_07405), as in step 2 of module M00527.
Step 3: L-Aspartate 4-semialdehyde <=> L-Homoserine. L-Homoserine + NAD+ <=> L-Aspartate 4-semialdehyde + NADH + H+ (R01773, EC 1.1.1.3). Catalysed by homoserine dehydrogenase: CDO33_10815, CDO33_16325. Alternatively: L-Homoserine + NADP+ <=> L-Aspartate 4-semialdehyde + NADPH + H+ (R01775, EC 1.1.1.3). Catalysed by homoserine dehydrogenase: CDO33_10815, CDO33_16325.
Step 4: L-Homoserine <=> O-Phospho-L-homoserine. Reaction R01771. No gene is listed for this step.
Step 5: O-Phospho-L-homoserine <=> L-Threonine. O-Phospho-L-homoserine + H2O <=> L-Threonine + Orthophosphate (R01466, EC 4.2.3.1). Catalysed by threonine synthase: CDO33_16340.

[Ornithine-ammonia cycle (module M00978, partly present)]
Step 1: Ammonia <=> L-Glutamine. ATP + L-Glutamate + Ammonia <=> ADP + Orthophosphate + L-Glutamine (R00253, EC 6.3.1.2). Catalysed by glutamine synthetase: CDO33_00485, CDO33_10505, glnA (CDO33_18010).
Step 2: L-Glutamine <=> Carbamoyl phosphate. 2 ATP + L-Glutamine + HCO3- + H2O <=> 2 ADP + Orthophosphate + L-Glutamate + Carbamoyl phosphate (R00575, EC 6.3.5.5). Catalysed by carbamoyl-phosphate synthase large subunit: CDO33_03040, CDO33_07640; carbamoyl-phosphate synthase small subunit: CDO33_03045, CDO33_07635.
Step 3: Carbamoyl phosphate <=> L-Citrulline. Carbamoyl phosphate + L-Ornithine <=> Orthophosphate + L-Citrulline (R01398, EC 2.1.3.3). Catalysed by ornithine carbamoyltransferase: argF (CDO33_03035).
Step 4: L-Citrulline <=> N-(L-Arginino)succinate. ATP + L-Citrulline + L-Aspartate <=> AMP + Diphosphate + N-(L-Arginino)succinate (R01954, EC 6.3.4.5). Catalysed by argininosuccinate synthase: CDO33_16585.
Step 5: N-(L-Arginino)succinate <=> L-Arginine. N-(L-Arginino)succinate <=> Fumarate + L-Arginine (R01086, EC 4.3.2.1). Catalysed by argininosuccinate lyase: argH (CDO33_16590).
Step 6: L-Arginine <=> CO2 + Ammonia. Reaction R13308. No gene is listed for this step.

[Phenylalanine biosynthesis, chorismate => phenylpyruvate => phenylalanine (module M00024, partly present)]
Step 1: Chorismate <=> Prephenate (R01715, EC 5.4.99.5). Catalysed by chorismate mutase: aroH (CDO33_07245); chorismate mutase: CDO33_16330.
Step 2: Prephenate <=> Phenylpyruvate. Prephenate <=> Phenylpyruvate + H2O + CO2 (R01373, EC 4.2.1.51). Catalysed by prephenate dehydratase: CDO33_00565.
Step 3: Phenylpyruvate <=> L-Phenylalanine. L-Phenylalanine + 2-Oxoglutarate <=> Phenylpyruvate + L-Glutamate (R00694, EC 2.6.1.1, 2.6.1.9). Catalysed by histidinol-phosphate aminotransferase: CDO33_17970; aspartate aminotransferase: CDO33_05025.

[C10-C20 isoprenoid biosynthesis, bacteria (module M00364, partly present)]
Step 1: Dimethylallyl diphosphate + Isopentenyl diphosphate <=> Geranyl diphosphate. Dimethylallyl diphosphate + Isopentenyl diphosphate <=> Diphosphate + Geranyl diphosphate (R01658, EC 2.5.1.1). Catalysed by geranylgeranyl diphosphate synthase, type II: CDO33_06810.
Step 2: Geranyl diphosphate + Isopentenyl diphosphate <=> trans,trans-Farnesyl diphosphate. Geranyl diphosphate + Isopentenyl diphosphate <=> Diphosphate + trans,trans-Farnesyl diphosphate (R02003, EC 2.5.1.10). Catalysed by geranylgeranyl diphosphate synthase, type II: CDO33_06810.
Step 3: trans,trans-Farnesyl diphosphate + Isopentenyl diphosphate <=> Geranylgeranyl diphosphate. trans,trans-Farnesyl diphosphate + Isopentenyl diphosphate <=> Diphosphate + Geranylgeranyl diphosphate (R02061, EC 2.5.1.29). Catalysed by geranylgeranyl diphosphate synthase, type II: CDO33_06810.

[Further reactions]
  L-Glutamate <=> L-Glutamyl-tRNA(Glu). tRNA(Glu) + L-Glutamate + ATP <=> L-Glutamyl-tRNA(Glu) + Diphosphate + AMP (R05578, EC 6.1.1.17). Catalysed by glutamyl-tRNA synthetase: CDO33_15250.
  Uroporphyrinogen III <=> Coproporphyrinogen III. Uroporphyrinogen III <=> Coproporphyrinogen III + 4 CO2 (R03197, EC 4.1.1.37). Catalysed by uroporphyrinogen decarboxylase: CDO33_02275, CDO33_04575, CDO33_09705, CDO33_14785, CDO33_16785, CDO33_20090.
  2-Phosphoglycolate <=> Glycolate. 2-Phosphoglycolate + H2O <=> Glycolate + Orthophosphate (R01334, EC 3.1.3.18). Catalysed by phosphoglycolate phosphatase: CDO33_14515, CDO33_18140.
  Glycine <=> L-Serine. 5,10-Methylenetetrahydrofolate + Glycine + H2O <=> Tetrahydrofolate + L-Serine (R00945, EC 2.1.2.1). Catalysed by glycine hydroxymethyltransferase: CDO33_08905.
  Riboflavin <=> FMN. ATP + Riboflavin <=> ADP + FMN (R00549, EC 2.7.1.26). Catalysed by riboflavin kinase / FMN adenylyltransferase: ribF (CDO33_05995).
  FMN <=> FAD. ATP + FMN <=> Diphosphate + FAD (R00161, EC 2.7.7.2). Catalysed by riboflavin kinase / FMN adenylyltransferase: ribF.
  1,4-Dihydroxy-2-naphthoate + all-trans-Polyprenyl diphosphate <=> Demethylmenaquinol. all-trans-Polyprenyl diphosphate + 1,4-Dihydroxy-2-naphthoate <=> Demethylmenaquinol + Diphosphate + CO2 (R10757, EC 2.5.1.74). Catalysed by 1,4-dihydroxy-2-naphthoate polyprenyltransferase: CDO33_03935.
  D-Fructose 6-phosphate <=> D-Mannose 6-phosphate. D-Mannose 6-phosphate <=> D-Fructose 6-phosphate (R00772, EC 5.3.1.8). Catalysed by mannose-6-phosphate isomerase: CDO33_00540.
  D-Mannose 6-phosphate <=> D-Mannose 1-phosphate (R01818, EC 5.4.2.8). Catalysed by mannose-1-phosphate guanylyltransferase / phosphomannomutase: CDO33_07985.
  D-Mannose 1-phosphate <=> GDP-mannose. GTP + D-Mannose 1-phosphate <=> Diphosphate + GDP-mannose (R00885, EC 2.7.7.13). Catalysed by mannose-1-phosphate guanylyltransferase: CDO33_11830; mannose-1-phosphate guanylyltransferase: CDO33_15935; mannose-1-phosphate guanylyltransferase / phosphomannomutase: CDO33_07985.
  Anthraniloyl-CoA <=> 2-Methylquinolin-4-ol. Anthraniloyl-CoA + 2 Malonyl-CoA <=> 2-Methylquinolin-4-ol + 3 CO2 + 3 CoA (R12049, EC 2.3.1.-). Catalysed by acyl carrier protein: CDO33_08450.
  Indoleglycerol phosphate <=> Indole. Indoleglycerol phosphate <=> Indole + D-Glyceraldehyde 3-phosphate (R02340, EC 4.2.1.20). Catalysed by tryptophan synthase alpha chain: CDO33_02270; tryptophan synthase beta chain: trpB; tryptophan synthase beta chain: CDO33_00110.
  L-Methionine <=> S-Adenosyl-L-methionine. Orthophosphate + Diphosphate + S-Adenosyl-L-methionine <=> ATP + L-Methionine + H2O (R00177, EC 2.5.1.6). Catalysed by S-adenosylmethionine synthetase: CDO33_00600.
  Acetyl-CoA + Oxaloacetate <=> Citrate. Citrate + CoA <=> Acetyl-CoA + H2O + Oxaloacetate (R00351, EC 2.3.3.3). Catalysed by citrate (Re)-synthase: CDO33_16290.
  Citrate <=> cis-Aconitate. Citrate <=> cis-Aconitate + H2O (R01325, EC 4.2.1.3). Catalysed by aconitate hydratase: CDO33_16285.
  cis-Aconitate <=> Isocitrate. Isocitrate <=> cis-Aconitate + H2O (R01900, EC 4.2.1.3). Catalysed by aconitate hydratase: CDO33_16285.
  2-Dehydropantoate <=> (R)-Pantoate. (R)-Pantoate + NADP+ <=> 2-Dehydropantoate + NADPH + H+ (R02472, EC 1.1.1.169). Catalysed by 2-dehydropantoate 2-reductase: CDO33_14745.
  L-Arogenate <=> L-Phenylalanine. L-Arogenate <=> L-Phenylalanine + H2O + CO2 (R00691, EC 4.2.1.51). Catalysed by prephenate dehydratase: CDO33_00565.
  Glucosyl-4,4'-diaponeurosporenoate <=> Staphyloxanthin (R07656, EC 2.3.1.-). Catalysed by glycosyl-4,4'-diaponeurosporenoate acyltransferase: CDO33_03995.
  trans,trans-Farnesyl diphosphate <=> di-trans,poly-cis-Undecaprenyl diphosphate. trans,trans-Farnesyl diphosphate + 8 Isopentenyl diphosphate <=> di-trans,poly-cis-Undecaprenyl diphosphate + 8 Diphosphate (R06447, EC 2.5.1.31). Catalysed by undecaprenyl diphosphate synthase: CDO33_05925.
  Acyl-carrier protein + Malonyl-CoA <=> Malonyl-[acyl-carrier protein]. Malonyl-CoA + Acyl-carrier protein <=> CoA + Malonyl-[acyl-carrier protein] (R01626, EC 2.3.1.39). Catalysed by [acyl-carrier-protein] S-malonyltransferase: fabD (CDO33_08440).
  Acetate <=> Acetyl-CoA. ATP + Acetate + CoA <=> AMP + Diphosphate + Acetyl-CoA (R00235, EC 6.2.1.1). Catalysed by acetyl-CoA synthetase: CDO33_04875.
  cis-beta-D-Glucosyl-2-hydroxycinnamate <=> cis-2-Hydroxycinnamate. cis-beta-D-Glucosyl-2-hydroxycinnamate + H2O <=> cis-2-Hydroxycinnamate + D-Glucose (R04998, EC 3.2.1.21). Catalysed by beta-glucosidase: CDO33_02365, CDO33_10075, CDO33_15610.
  Malonyl-CoA <=> Dodecanoyl-[acyl-carrier protein]. Malonyl-CoA + Acetyl-CoA <=> Dodecanoyl-[acyl-carrier protein] (R11671). Catalysed by 3-oxoacyl-[acyl-carrier protein] reductase: CDO33_03860, CDO33_08445, CDO33_15635; enoyl-[acyl-carrier protein] reductase I: CDO33_19295; [acyl-carrier-protein] S-malonyltransferase: fabD.
  L-Aspartate <=> Oxaloacetate. L-Aspartate + 2-Oxoglutarate <=> Oxaloacetate + L-Glutamate (R00355, EC 2.6.1.1). Catalysed by aspartate aminotransferase: CDO33_05025.
  Glycerone phosphate <=> sn-Glycerol 1-phosphate. sn-Glycerol 1-phosphate + NAD+ <=> Glycerone phosphate + NADH + H+ (R05679, EC 1.1.1.261). Catalysed by glycerol-1-phosphate dehydrogenase [NAD(P)+]: CDO33_14945.
  Glycerone phosphate <=> sn-Glycerol 1-phosphate. sn-Glycerol 1-phosphate + NADP+ <=> Glycerone phosphate + NADPH + H+ (R05680, EC 1.1.1.261). Catalysed by glycerol-1-phosphate dehydrogenase [NAD(P)+]: CDO33_14945.
  Pyruvate <=> Phosphoenolpyruvate. ATP + Pyruvate <=> ADP + Phosphoenolpyruvate (R00200, EC 2.7.1.40). Catalysed by pyruvate kinase: pyk (CDO33_14115).
  Pyruvate <=> Acetyl-CoA. 2 Reduced ferredoxin + Acetyl-CoA + CO2 + 2 H+ <=> 2 Oxidized ferredoxin + Pyruvate + CoA (R01196, EC 1.2.7.1, 1.2.7.11). Catalysed by 2-oxoglutarate/2-oxoacid ferredoxin oxidoreductase subunit alpha: CDO33_09245; 2-oxoglutarate/2-oxoacid ferredoxin oxidoreductase subunit beta: CDO33_09240; pyruvate-ferredoxin/flavodoxin oxidoreductase: nifJ (CDO33_05250), nifJ (CDO33_11060).
  Oxaloacetate <=> Phosphoenolpyruvate. GTP + Oxaloacetate <=> GDP + Phosphoenolpyruvate + CO2 (R00431, EC 4.1.1.32). Catalysed by phosphoenolpyruvate carboxykinase (GTP): CDO33_11145.
